One subsystem of Path2Models BMID000000140387, a genome-scale metabolic model of Sideroxydans lithotrophicus (strain ES-1): 15 reactions and 20 genes.
The model assigns no subsystems; reactions are grouped by the KEGG pathway of their KEGG reaction, so a group may be only a fragment of its pathway. Arrows are two-way because the pipeline did not curate directions.

1. D-fructose-1,6-bisphosphate D-glyceraldehyde-3-phosphate-lyase (glycerone-phosphate-forming), EC 4.1.2.13
   D-fructofuranose 1,6-bisphosphate(4-) ⇌ D-glyceraldehyde 3-phosphate + glycerone phosphate  (intracellular)
   Genes: Slit_0018 or Slit_0992 or Slit_1450 or MetaCyc_GH9F_18_MONOMER or MetaCyc_GH9F_1471_MONOMER

2. D-glyceraldehyde-3-phosphate aldose-ketose-isomerase, EC 5.3.1.1
   glycerone phosphate ⇌ D-glyceraldehyde 3-phosphate  (intracellular)
   Genes: Slit_1068 or MetaCyc_GH9F_1085_MONOMER

3. D-Fructose 1-phosphate D-glyceraldehyde-3-phosphate-lyase, EC 4.1.2.13
   D-glyceraldehyde + glycerone phosphate ⇌ D-fructofuranose 1-phosphate(2-)  (intracellular)
   Genes: Slit_0018 or Slit_0992 or Slit_1450 or MetaCyc_GH9F_18_MONOMER or MetaCyc_GH9F_1471_MONOMER

4. ATP:D-fructose-1-phosphate 6-phosphotransferase, EC 2.7.1.56
   H(+) + D-fructofuranose 1,6-bisphosphate(4-) + ADP ⇌ ATP + D-fructofuranose 1-phosphate(2-)  (intracellular)
   Genes: MetaCyc_GH9F_1378_MONOMER

5. L-Fuculose-1-phosphate lactaldehyde-lyase, EC 4.1.2.17
   (S)-lactaldehyde + glycerone phosphate ⇌ L-fuculose 1-phosphate(2-)  (intracellular)
   Genes: Slit_1476

6. ATP:D-fructose-6-phosphate 1-phosphotransferase, EC 2.7.1.11
   H(+) + D-fructofuranose 1,6-bisphosphate(4-) + ADP ⇌ ATP + beta-D-fructofuranose 6-phosphate(2-)  (intracellular)
   Genes: Slit_1358 or Slit_0025 or MetaCyc_GH9F_1378_MONOMER

7. D-Fructose-1,6-bisphosphate 1-phosphohydrolase, EC 3.1.3.11
   H2O + D-fructofuranose 1,6-bisphosphate(4-) ⇌ beta-D-fructofuranose 6-phosphate(2-) + phosphate  (intracellular)
   Genes: Slit_0025 or Slit_1358 or MetaCyc_GH9F_25_MONOMER

8. ATP:D-fructose 6-phosphotransferase, EC 2.7.1.1, 2.7.1.4
   H(+) + ADP + beta-D-fructofuranose 6-phosphate(2-) ⇌ beta-D-fructofuranose + ATP  (intracellular)
   Genes: Slit_1773

9. D-mannose-6-phosphate aldose-ketose-isomerase, EC 5.3.1.8
   beta-D-fructofuranose 6-phosphate(2-) ⇌ D-mannopyranose 6-phosphate(2-)  (intracellular)
   Genes: Slit_2903 or MetaCyc_GH9F_2957_MONOMER

10. D-mannose 6-phosphate 1,6-phosphomutase, EC 5.4.2.8
   alpha-D-mannose 1-phosphate(2-) ⇌ D-mannopyranose 6-phosphate(2-)  (intracellular)
   Genes: Slit_2101 or MetaCyc_GH9F_2147_MONOMER

11. diphosphate:D-fructose-6-phosphate 1-phosphotransferase, EC 2.7.1.90
   H(+) + D-fructofuranose 1,6-bisphosphate(4-) + phosphate ⇌ diphosphate(3-) + beta-D-fructofuranose 6-phosphate(2-)  (intracellular)
   Genes: Slit_0025 or Slit_1358

12. GTP:alpha-D-mannose-1-phosphate guanylyltransferase, EC 2.7.7.13
   H(+) + GTP + alpha-D-mannose 1-phosphate(2-) ⇌ diphosphate(3-) + GDP-alpha-D-mannose  (intracellular)
   Genes: Slit_2903 or MetaCyc_GH9F_2957_MONOMER

13. GDP-mannose 4,6-hydro-lyase (GDP-4-dehydro-6-deoxy-D-mannose-forming), EC 4.2.1.47
   H2O + GDP-4-dehydro-6-deoxy-alpha-D-mannose(2-) ⇌ GDP-alpha-D-mannose  (intracellular)
   Genes: Slit_2902 or MetaCyc_GH9F_2956_MONOMER

14. GDP:D-mannose-1-phosphate guanylyltransferase, EC 2.7.7.22
   H(+) + GDP-alpha-D-mannose + phosphate ⇌ H(+) + GDP(2-) + alpha-D-mannose 1-phosphate(2-)  (intracellular)
   Genes: Slit_2903

15. GDP-L-fucose:NADP+ 4-oxidoreductase (3,5-epimerizing), EC 1.1.1.271
   H(+) + GDP-4-dehydro-6-deoxy-alpha-D-mannose(2-) + NADPH ⇌ GDP-beta-L-fucose(2-) + NADP(+)  (intracellular)
   Genes: Slit_2901

Genes: Slit_0018, Slit_0992, Slit_1450, MetaCyc_GH9F_18_MONOMER, MetaCyc_GH9F_1471_MONOMER, Slit_1068, MetaCyc_GH9F_1085_MONOMER, Slit_1358, Slit_0025, MetaCyc_GH9F_1378_MONOMER, MetaCyc_GH9F_25_MONOMER, Slit_1773, Slit_2903, MetaCyc_GH9F_2957_MONOMER, Slit_2101, MetaCyc_GH9F_2147_MONOMER, Slit_2901, Slit_2902, MetaCyc_GH9F_2956_MONOMER, Slit_1476

Subsystem: Fructose and mannose metabolism